AGORA2 Staphylococcus aureus subsp aureus 21282: Butanoate metabolism
Organism: Staphylococcus aureus subsp aureus 21282
5 reactions and 5 genes.

1. acetolactate decarboxylase, EC 4.1.1.5
   (S)-2-Acetolactate + H+ -> (R)-Acetoin + CO2  (cytosol)
   Genes: SA21282_RS05035 or SA21282_RS08295
   MetaNetX MNXR79588

2. acetoin dehydrogenase complex, EC 2.3.1.190
   (R)-Acetoin + CoA + NAD+ <-> Acetaldehyde + Acetyl-CoA + H+ + NADH  (cytosol)
   MetaNetX MNXR9077

3. R R butanediol dehydrogenase, EC 1.1.1.4
   R R 2 3 Butanediol + NAD+ <-> (R)-Acetoin + H+ + NADH  (cytosol)
   Genes: SA21282_RS07555
   MetaNetX MNXR79587

4. acyl-CoA dehydrogenase (butanoyl-CoA), EC 1.3.8.1
   crotonoyl-CoA(4-) + H+ + NADH <-> Butanoyl-CoA + NAD+  (cytosol)
   Genes: SA21282_RS14670 or SA21282_RS07900
   MetaNetX MNXR410

5. acyl-CoA dehydrogenase (hexanoyl-CoA), EC 1.3.8.1
   H+ + trans-Hex-2-enoyl-CoA + NADH <-> Hexanoyl-CoA (n-C6:0CoA) + NAD+  (cytosol)
   Genes: SA21282_RS14670 or SA21282_RS07900
   MetaNetX MNXR413

Genes: SA21282_RS05035, SA21282_RS08295, SA21282_RS14670, SA21282_RS07900, SA21282_RS07555